One subsystem of SRR9220014.asm1 (Gibbons-Lab/2021_microbiome_course_data), a genome-scale metabolic model of an organism or community that the file does not name: 161 reactions and 29 genes (part 1 of 2).
The model file names no subsystems; reactions are grouped by the subsystem or pathway that their identifiers have in BiGG, VMH, KEGG or MetaCyc, so a group may be only a fragment of its pathway.

1. 2 acyl acyl carrier protein glycerophospho glycerol acyltransferase  n C160
   2-Acyl-sn-glycero-3-phosphoglycerol (n-C16:1) + Cis-hexadec-9-enoyl-[acyl-carrier protein] (n-C16:1) => Acyl carrier protein + Phosphatidylglycerol (dihexadec-9-enoyl, n-C16:1)  (cytosol)
   Genes: k141_1971_179

2. 2 acyl acyl carrier protein glycerophospho glycerol acyltransferase  n C160
   2-Acyl-sn-glycero-3-phosphoethanolamine (n-C16:1) + Cis-hexadec-9-enoyl-[acyl-carrier protein] (n-C16:1) => Acyl carrier protein + Phosphatidylethanolamine (dihexadec-9enoyl, n-C16:1)  (cytosol)
   Genes: k141_1971_179

3. 2-acyl-glycerophospho-ethanolamine acyltransferase (n-C14:0)
   2-Acyl-sn-glycero-3-phosphoethanolamine (n-C14:0) + ATP + Tetradecanoate (n-C14:0) => AMP + Phosphatidylethanolamine (ditetradecanoyl, n-C14:0) + Diphosphate  (cytosol)
   Genes: k141_1971_180
   MetaNetX MNXR94758

4. 2-acyl-glycerophospho-ethanolamine acyltransferase (n-C16:0), EC 2.3.1.40
   2-Acyl-sn-glycero-3-phosphoethanolamine (n-C16:0) + ATP + Hexadecanoate (n-C16:0) => AMP + Phosphatidylethanolamine (dihexadecanoyl, n-C16:0) + Diphosphate  (cytosol)
   Genes: k141_1971_180
   MetaNetX MNXR94760

5. 2-acyl-glycerophospho-ethanolamine acyltransferase (n-C18:0), EC 2.3.1.40
   2-Acyl-sn-glycero-3-phosphoethanolamine (n-C18:0) + ATP + Octadecanoate (n-C18:0) => AMP + Phosphatidylethanolamine (dioctadecanoyl, n-C18:0) + Diphosphate  (cytosol)
   Genes: k141_1971_180
   MetaNetX MNXR94762

6. 2-acyl-glycerophospho-ethanolamine acyltransferase (n-C18:1)
   2-Acyl-sn-glycero-3-phosphoethanolamine (n-C18:1) + ATP + Octadecenoate (n-C18:1) => AMP + Phosphatidylethanolamine (dioctadec-11-enoyl, n-C18:1) + Diphosphate  (cytosol)
   Genes: k141_1971_180
   MetaNetX MNXR94763

7. 2-acyl-glycerophospho-glycerol acyltransferase (n-C14:0)
   2-Acyl-sn-glycero-3-phosphoglycerol (n-C14:0) + ATP + Tetradecanoate (n-C14:0) => AMP + Phosphatidylglycerol (ditetradecanoyl, n-C14:0) + Diphosphate  (cytosol)
   Genes: k141_1971_180
   MetaNetX MNXR94772

8. 2-acyl-glycerophospho-glycerol acyltransferase (n-C16:0)
   2-Acyl-sn-glycero-3-phosphoglycerol (n-C16:0) + ATP + Hexadecanoate (n-C16:0) => AMP + Phosphatidylglycerol (dihexadecanoyl, n-C16:0) + Diphosphate  (cytosol)
   Genes: k141_1971_180
   MetaNetX MNXR94774

9. 2-acyl-glycerophospho-glycerol acyltransferase (n-C18:0)
   2-Acyl-sn-glycero-3-phosphoglycerol (n-C18:0) + ATP + Octadecanoate (n-C18:0) => AMP + Phosphatidylglycerol (dioctadecanoyl, n-C18:0) + Diphosphate  (cytosol)
   Genes: k141_1971_180
   MetaNetX MNXR94776

10. 2-acyl-glycerophospho-glycerol acyltransferase (n-C18:1)
   2-Acyl-sn-glycero-3-phosphoglycerol (n-C18:1) + ATP + Octadecenoate (n-C18:1) => AMP + Phosphatidylglycerol (dioctadec-11-enoyl, n-C18:1) + Diphosphate  (cytosol)
   Genes: k141_1971_180
   MetaNetX MNXR94777

11. Acyl-(acyl carrier protein):phosphate acyltransferase (C12:0)
   Dodecanoyl-ACP (n-C12:0ACP) + H+ + Phosphate => Acyl carrier protein + Dodecanoly-phosphate (n-C12:0)  (cytosol)
   Genes: k141_123_64 or (k141_123_64 and k141_123_68)
   MetaNetX MNXR95395

12. Acyl-phosphate:glycerol-3-phosphate acyltransferase (C12:0)
   Dodecanoly-phosphate (n-C12:0) + Glycerol 3-phosphate => 1-dodecanoyl-sn-glycerol 3-phosphate + H+ + Phosphate  (cytosol)
   Genes: k141_1971_447
   MetaNetX MNXR95869

13. 1-tetradecanoyl-sn-glycerol 3-phosphate O-acyltransferase (n-C12:0), EC 2.3.1.51
   1-dodecanoyl-sn-glycerol 3-phosphate + Dodecanoyl-ACP (n-C12:0ACP) => Acyl carrier protein + 1,2-didodecanoyl-sn-glycerol 3-phosphate  (cytosol)
   Genes: k141_1971_407
   MetaNetX MNXR95558

14. CDP-diacylglycerol synthetase (n-C12:0), EC 2.7.7.41
   CTP + H+ + 1,2-didodecanoyl-sn-glycerol 3-phosphate => CDP-1,2-didodecanoylglycerol + Diphosphate  (cytosol)
   Genes: k141_1974_57 or k141_2383_346
   MetaNetX MNXR97154

15. CDP-Diacylglycerol pyrophostatase (n-C12:0), EC 3.6.1.26
   CDP-1,2-didodecanoylglycerol + H2O => CMP + 2 H+ + 1,2-didodecanoyl-sn-glycerol 3-phosphate  (cytosol)
   Genes: k141_811_49
   MetaNetX MNXR96500

16. Phosphatidate phosphatase (n-C12:0)
   H2O + 1,2-didodecanoyl-sn-glycerol 3-phosphate => 1,2-Diacyl-sn-glycerol (didodecanoyl, n-C12:0) + Phosphate  (cytosol)
   Genes: k141_1574_119
   MetaNetX MNXR102347

17. Diacylglycerol kinase (n-C12:0)
   1,2-Diacyl-sn-glycerol (didodecanoyl, n-C12:0) + ATP => ADP + H+ + 1,2-didodecanoyl-sn-glycerol 3-phosphate  (cytosol)
   Genes: k141_850_37
   MetaNetX MNXR97091

18. Phosphatidylglycerol synthase (n-C12:0), EC 2.7.8.5
   CDP-1,2-didodecanoylglycerol + Glycerol 3-phosphate => CMP + H+ + Phosphatidylglycerophosphate (didodecanoyl, n-C12:0)  (cytosol)
   Genes: k141_629_63
   MetaNetX MNXR102589

19. Phosphatidylglycerol phosphate phosphatase (n-C14:0), EC 3.1.3.27
   H2O + Phosphatidylglycerophosphate (didodecanoyl, n-C12:0) => Phosphatidylglycerol (didodecanoyl, n-C12:0) + Phosphate  (cytosol)
   Genes: k141_1574_119 or k141_2357_78
   MetaNetX MNXR102560

20. Phosphatidylserine syntase (n-C12:0), EC 2.7.8.8
   CDP-1,2-didodecanoylglycerol + L-Serine => CMP + H+ + Phosphatidylserine (didodecanoyl, n-C12:0)  (cytosol)
   Genes: k141_1823_3
   MetaNetX MNXR103266

21. Phosphatidylserine decarboxylase (n-C12:0), EC 4.1.1.65
   H+ + Phosphatidylserine (didodecanoyl, n-C12:0) => CO2 + Phosphatidylethanolamine (didodecanoyl, n-C12:0)  (cytosol)
   Genes: k141_850_157
   MetaNetX MNXR103229

22. Acylphosphatase (C12:0)
   Dodecanoly-phosphate (n-C12:0) + H2O => Dodecanoate (n-C12:0) + 2 H+ + Phosphate  (cytosol)
   Genes: k141_567_48
   MetaNetX MNXR95876

23. 2-acyl-glycerophospho-ethanolamine acyltransferase (n-C12:0)
   2-Acyl-sn-glycero-3-phosphoethanolamine (n-C12:0) + ATP + Dodecanoate (n-C12:0) => AMP + Phosphatidylethanolamine (didodecanoyl, n-C12:0) + Diphosphate  (cytosol)
   Genes: k141_1971_180
   MetaNetX MNXR94757

24. 2-acyl-glycerophospho-glycerol acyltransferase (n-C12:0)
   2-Acyl-sn-glycero-3-phosphoglycerol (n-C12:0) + ATP + Dodecanoate (n-C12:0) => AMP + Phosphatidylglycerol (didodecanoyl, n-C12:0) + Diphosphate  (cytosol)
   Genes: k141_1971_180
   MetaNetX MNXR94771

25. Acyl-(acyl carrier protein):phosphate acyltransferase (C14:1)
   H+ + Phosphate + Cis-tetradec-7-enoyl-[acyl-carrier protein] (n-C14:1) => Acyl carrier protein + Tetradecanoyl-phosphate (n-C14:1)  (cytosol)
   Genes: k141_123_64 or (k141_123_64 and k141_123_68)
   MetaNetX MNXR95397

26. Acyl-phosphate:glycerol-3-phosphate acyltransferase (C14:1)
   Glycerol 3-phosphate + Tetradecanoyl-phosphate (n-C14:1) => 1-tetradec-7-enoyl-sn-glycerol 3-phosphate + H+ + Phosphate  (cytosol)
   Genes: k141_1971_447
   MetaNetX MNXR95871

27. 1-tetradec-7-enoyl-sn-glycerol 3-phosphate O-acyltransferase (n-C14:1), EC 2.3.1.51
   1-tetradec-7-enoyl-sn-glycerol 3-phosphate + Cis-tetradec-7-enoyl-[acyl-carrier protein] (n-C14:1) => Acyl carrier protein + 1,2-ditetradec-7-enoyl-sn-glycerol 3-phosphate  (cytosol)
   Genes: k141_1971_407
   MetaNetX MNXR95560

28. CDP-diacylglycerol synthetase (n-C14:1), EC 2.7.7.41
   CTP + H+ + 1,2-ditetradec-7-enoyl-sn-glycerol 3-phosphate => CDP-1,2-ditetradec-7-enoylglycerol + Diphosphate  (cytosol)
   Genes: k141_1974_57 or k141_2383_346
   MetaNetX MNXR97156

29. CDP-Diacylglycerol pyrophostatase (n-C14:1), EC 3.6.1.26
   CDP-1,2-ditetradec-7-enoylglycerol + H2O => CMP + 2 H+ + 1,2-ditetradec-7-enoyl-sn-glycerol 3-phosphate  (cytosol)
   Genes: k141_811_49
   MetaNetX MNXR96502

30. Phosphatidate phosphatase (n-C14:1)
   H2O + 1,2-ditetradec-7-enoyl-sn-glycerol 3-phosphate => 1,2-Diacyl-sn-glycerol (ditetradec-7-enoyl, n-C14:1) + Phosphate  (cytosol)
   Genes: k141_1574_119
   MetaNetX MNXR102349

31. Diacylglycerol kinase (n-C14:1)
   1,2-Diacyl-sn-glycerol (ditetradec-7-enoyl, n-C14:1) + ATP => ADP + H+ + 1,2-ditetradec-7-enoyl-sn-glycerol 3-phosphate  (cytosol)
   Genes: k141_850_37
   MetaNetX MNXR97093

32. Phosphatidylglycerol synthase (n-C14:1)
   CDP-1,2-ditetradec-7-enoylglycerol + Glycerol 3-phosphate => CMP + H+ + Phosphatidylglycerophosphate (ditetradec-7-enoyl, n-C14:1)  (cytosol)
   Genes: k141_629_63
   MetaNetX MNXR102591

33. Phosphatidylglycerol phosphate phosphatase (n-C14:1)
   H2O + Phosphatidylglycerophosphate (ditetradec-7-enoyl, n-C14:1) => Phosphatidylglycerol (ditetradec-7-enoyl, n-C14:1) + Phosphate  (cytosol)
   Genes: k141_1574_119 or k141_2357_78
   MetaNetX MNXR102562

34. Phosphatidylserine syntase (n-C14:1)
   CDP-1,2-ditetradec-7-enoylglycerol + L-Serine => CMP + H+ + Phosphatidylserine (ditetradec-7-enoyl, n-C14:1)  (cytosol)
   Genes: k141_1823_3
   MetaNetX MNXR103268

35. Phosphatidylserine decarboxylase (n-C14:1)
   H+ + Phosphatidylserine (ditetradec-7-enoyl, n-C14:1) => CO2 + Phosphatidylethanolamine (ditetradec-7-enoyl, n-C14:1)  (cytosol)
   Genes: k141_850_157
   MetaNetX MNXR103231

36. Acylphosphatase (C14:1)
   H2O + Tetradecanoyl-phosphate (n-C14:1) => 2 H+ + Phosphate + Tetradecenoate (n-C14:1)  (cytosol)
   Genes: k141_567_48
   MetaNetX MNXR95878

37. 2-acyl-glycerophospho-ethanolamine acyltransferase (n-C14:1)
   2-Acyl-sn-glycero-3-phosphoethanolamine (n-C14:1) + ATP + Tetradecenoate (n-C14:1) => AMP + Phosphatidylethanolamine (ditetradec-7-enoyl, n-C14:1) + Diphosphate  (cytosol)
   Genes: k141_1971_180
   MetaNetX MNXR94759

38. 2-acyl-glycerophospho-glycerol acyltransferase (n-C14:1)
   2-Acyl-sn-glycero-3-phosphoglycerol (n-C14:1) + ATP + Tetradecenoate (n-C14:1) => AMP + Phosphatidylglycerol (ditetradec-7-enoyl, n-C14:1) + Diphosphate  (cytosol)
   Genes: k141_1971_180
   MetaNetX MNXR94773

39. Acyl-(acyl carrier protein):phosphate acyltransferase (C16:1)
   H+ + Cis-hexadec-9-enoyl-[acyl-carrier protein] (n-C16:1) + Phosphate => Acyl carrier protein + Hexadecanoyl-phosphate (n-C16:1)  (cytosol)
   Genes: k141_123_64 or (k141_123_64 and k141_123_68)
   MetaNetX MNXR95399

40. Acyl-phosphate:glycerol-3-phosphate acyltransferase (C16:1)
   Glycerol 3-phosphate + Hexadecanoyl-phosphate (n-C16:1) => 1-hexadec-9-enoyl-sn-glycerol 3-phosphate + H+ + Phosphate  (cytosol)
   Genes: k141_1971_447
   MetaNetX MNXR95873

41. 1-hexadec-7-enoyl-sn-glycerol 3-phosphate O-acyltransferase (n-C16:1), EC 2.3.1.51
   1-hexadec-9-enoyl-sn-glycerol 3-phosphate + Cis-hexadec-9-enoyl-[acyl-carrier protein] (n-C16:1) => Acyl carrier protein + 1,2-dihexadec-9-enoyl-sn-glycerol 3-phosphate  (cytosol)
   Genes: k141_1971_407
   MetaNetX MNXR95564

42. CDP-diacylglycerol synthetase (n-C16:1), EC 2.7.7.41
   CTP + H+ + 1,2-dihexadec-9-enoyl-sn-glycerol 3-phosphate => CDP-1,2-dihexadec-9-enoylglycerol + Diphosphate  (cytosol)
   Genes: k141_1974_57 or k141_2383_346
   MetaNetX MNXR97159

43. CDP-Diacylglycerol pyrophostatase (n-C16:1), EC 3.6.1.26
   CDP-1,2-dihexadec-9-enoylglycerol + H2O => CMP + 2 H+ + 1,2-dihexadec-9-enoyl-sn-glycerol 3-phosphate  (cytosol)
   Genes: k141_811_49
   MetaNetX MNXR96505

44. Phosphatidate phosphatase (n-C16:1)
   H2O + 1,2-dihexadec-9-enoyl-sn-glycerol 3-phosphate => 1,2-Diacyl-sn-glycerol (dihexadec-9-enoyl, n-C16:1) + Phosphate  (cytosol)
   Genes: k141_1574_119
   MetaNetX MNXR102353

45. Diacylglycerol kinase (n-C16:1)
   1,2-Diacyl-sn-glycerol (dihexadec-9-enoyl, n-C16:1) + ATP => ADP + H+ + 1,2-dihexadec-9-enoyl-sn-glycerol 3-phosphate  (cytosol)
   Genes: k141_850_37
   MetaNetX MNXR97097

46. Phosphatidylglycerol synthase (n-C16:1), EC 2.7.8.5
   CDP-1,2-dihexadec-9-enoylglycerol + Glycerol 3-phosphate => CMP + H+ + Phosphatidylglycerophosphate (dihexadec-9-enoyl, n-C16:1)  (cytosol)
   Genes: k141_629_63
   MetaNetX MNXR102594

47. Phosphatidylglycerol phosphate phosphatase (n-C16:1), EC 3.1.3.27
   H2O + Phosphatidylglycerophosphate (dihexadec-9-enoyl, n-C16:1) => Phosphatidylglycerol (dihexadec-9-enoyl, n-C16:1) + Phosphate  (cytosol)
   Genes: k141_1574_119 or k141_2357_78
   MetaNetX MNXR102565

48. Phosphatidylserine syntase (n-C16:1), EC 2.7.8.8
   CDP-1,2-dihexadec-9-enoylglycerol + L-Serine => CMP + H+ + Phosphatidylserine (dihexadec-9-enoyl, n-C16:1)  (cytosol)
   Genes: k141_1823_3
   MetaNetX MNXR103270

49. Phosphatidylserine decarboxylase (n-C16:1), EC 4.1.1.65
   H+ + Phosphatidylserine (dihexadec-9-enoyl, n-C16:1) => CO2 + Phosphatidylethanolamine (dihexadec-9enoyl, n-C16:1)  (cytosol)
   Genes: k141_850_157
   MetaNetX MNXR103233

50. Acylphosphatase (C16:1)
   H2O + Hexadecanoyl-phosphate (n-C16:1) => 2 H+ + Hexadecenoate (n-C16:1) + Phosphate  (cytosol)
   Genes: k141_567_48
   MetaNetX MNXR95880

51. 2-acyl-glycerophospho-ethanolamine acyltransferase (n-C16:1)
   2-Acyl-sn-glycero-3-phosphoethanolamine (n-C16:1) + ATP + Hexadecenoate (n-C16:1) => AMP + Phosphatidylethanolamine (dihexadec-9enoyl, n-C16:1) + Diphosphate  (cytosol)
   Genes: k141_1971_180
   MetaNetX MNXR94761

52. 2-acyl-glycerophospho-glycerol acyltransferase (n-C16:1)
   2-Acyl-sn-glycero-3-phosphoglycerol (n-C16:1) + ATP + Hexadecenoate (n-C16:1) => AMP + Phosphatidylglycerol (dihexadec-9-enoyl, n-C16:1) + Diphosphate  (cytosol)
   Genes: k141_1971_180
   MetaNetX MNXR94775

53. Aldose reductase (acetol)
   Acetol cytosol + H+ + Nicotinamide adenine dinucleotide - reduced => (R)-Propane-1,2-diol + Nicotinamide adenine dinucleotide  (cytosol)
   Genes: k141_811_80
   MetaNetX MNXR95790

54. Glycerophosphodiester phosphodiesterase (Glycerophosphocholine), EC 3.1.4.2, 3.1.4.46
   Sn-Glycero-3-phosphocholine + H2O => Choline + Glycerol 3-phosphate + H+  (cytosol)
   Genes: k141_1622_10 or k141_270_87
   Rhea 16061, 16062; KEGG R01030; MetaNetX MNXR100410

55. Glycerol-3-phosphate acyltransferase (C12:0), EC 2.3.1.15
   Dodecanoyl-ACP (n-C12:0ACP) + Glycerol 3-phosphate => 1-dodecanoyl-sn-glycerol 3-phosphate + Acyl carrier protein  (cytosol)
   Genes: k141_123_64 or k141_850_36 or (k141_123_68 and k141_850_36)
   MetaNetX MNXR99854

56. Glycerol-3-phosphate acyltransferase (C14:1), EC 2.3.1.15
   Glycerol 3-phosphate + Cis-tetradec-7-enoyl-[acyl-carrier protein] (n-C14:1) => 1-tetradec-7-enoyl-sn-glycerol 3-phosphate + Acyl carrier protein  (cytosol)
   Genes: k141_850_36 or (k141_123_68 and k141_850_36)
   MetaNetX MNXR99856

57. Glycerol-3-phosphate acyltransferase (C16:1), EC 2.3.1.15
   Glycerol 3-phosphate + Cis-hexadec-9-enoyl-[acyl-carrier protein] (n-C16:1) => 1-hexadec-9-enoyl-sn-glycerol 3-phosphate + Acyl carrier protein  (cytosol)
   Genes: k141_123_64 or k141_850_36 or (k141_123_68 and k141_850_36)
   MetaNetX MNXR99859

58. Glycerol 3 phosphate dehydrogenase  NAD, EC 1.1.1.8, 1.1.1.94
   Dihydroxyacetone phosphate + H+ + Nicotinamide adenine dinucleotide - reduced <=> Glycerol 3-phosphate + Nicotinamide adenine dinucleotide  (cytosol)
   Genes: k141_1450_86
   Rhea 11092, 11093; KEGG R00842; MetaNetX MNXR99876

59. Glycerol 3 phosphate dehydrogenase  menaquinone 7
   Glycerol 3-phosphate + Menaquinone 7 => Dihydroxyacetone phosphate + Menaquinol 7  (cytosol)
   Genes: k141_270_113
   MetaNetX MNXR99879

60. Phosphatidylglycerol synthase (n-C14:0)
   CDP-1,2-ditetradecanoylglycerol + Glycerol 3-phosphate => CMP + H+ + Phosphatidylglycerophosphate (ditetradecanoyl, n-C14:0)  (cytosol)
   Genes: k141_629_63
   MetaNetX MNXR102590

61. Phosphatidylglycerol phosphate phosphatase (n-C14:0)
   H2O + Phosphatidylglycerophosphate (ditetradecanoyl, n-C14:0) => Phosphatidylglycerol (ditetradecanoyl, n-C14:0) + Phosphate  (cytosol)
   Genes: k141_1574_119 or k141_2357_78
   MetaNetX MNXR102561

62. Phosphatidylglycerol synthase (n-C16:0), EC 2.7.8.5
   CDP-1,2-dihexadecanoylglycerol + Glycerol 3-phosphate => CMP + H+ + Phosphatidylglycerophosphate (dihexadecanoyl, n-C16:0)  (cytosol)
   Genes: k141_629_63
   MetaNetX MNXR102592

63. Phosphatidylglycerol phosphate phosphatase (n-C16:0), EC 3.1.3.27
   H2O + Phosphatidylglycerophosphate (dihexadecanoyl, n-C16:0) => Phosphatidylglycerol (dihexadecanoyl, n-C16:0) + Phosphate  (cytosol)
   Genes: k141_1574_119 or k141_2357_78
   MetaNetX MNXR102563

64. Phosphatidylglycerol synthase (n-C18:0), EC 2.7.8.5
   CDP-1,2-dioctadecanoylglycerol + Glycerol 3-phosphate => CMP + H+ + Phosphatidylglycerophosphate (dioctadecanoyl, n-C18:0)  (cytosol)
   Genes: k141_629_63
   MetaNetX MNXR102595

65. Phosphatidylglycerol phosphate phosphatase (n-C18:0), EC 3.1.3.27
   H2O + Phosphatidylglycerophosphate (dioctadecanoyl, n-C18:0) => Phosphatidylglycerol (dioctadecanoyl, n-C18:0) + Phosphate  (cytosol)
   Genes: k141_1574_119 or k141_2357_78
   MetaNetX MNXR102566

66. Phosphatidylglycerol synthase (n-C18:1), EC 2.7.8.5
   CDP-1,2-dioctadec-11-enoylglycerol + Glycerol 3-phosphate => CMP + H+ + Phosphatidylglycerophosphate (dioctadec-11-enoyl, n-C18:1)  (cytosol)
   Genes: k141_629_63
   MetaNetX MNXR102596

67. Phosphatidylglycerol phosphate phosphatase (n-C18:1), EC 3.1.3.27
   H2O + Phosphatidylglycerophosphate (dioctadec-11-enoyl, n-C18:1) => Phosphatidylglycerol (dioctadec-11-enoyl, n-C18:1) + Phosphate  (cytosol)
   Genes: k141_1574_119 or k141_2357_78
   MetaNetX MNXR102567

68. Glycerophosphodiester phosphodiesterase (Glycerophosphocholine), EC 3.1.4.2, 3.1.4.46
   Sn-Glycero-3-phosphocholine + H2O => Choline + Glycerol 3-phosphate + H+  (periplasm)
   Genes: k141_1622_10
   Rhea 16061, 16062; KEGG R01030; MetaNetX MNXR100410

69. Glycerophosphodiester phosphodiesterase (Glycerophosphoserine), EC 3.1.4.46
   Glycerophosphoserine + H2O => Glycerol 3-phosphate + H+ + L-Serine  (cytosol)
   Genes: k141_1622_10 or k141_270_87
   Rhea 29875, 29876; MetaNetX MNXR100412

70. Glycerophosphodiester phosphodiesterase (Glycerophosphoserine), EC 3.1.4.46
   Glycerophosphoserine + H2O => Glycerol 3-phosphate + H+ + L-Serine  (periplasm)
   Genes: k141_1622_10
   Rhea 29875, 29876; MetaNetX MNXR100412

71. Glycerophosphodiester phosphodiesterase (Glycerophosphoinositol), EC 3.1.4.44
   Sn-Glycero-3-phospho-1-inositol + H2O => Glycerol 3-phosphate + H+ + Myo-Inositol  (cytosol)
   Genes: k141_1622_10 or k141_270_87
   Rhea 16501, 16502; KEGG R01193; MetaNetX MNXR100414

72. Glycerophosphodiester phosphodiesterase (Glycerophosphoinositol), EC 3.1.4.44
   Sn-Glycero-3-phospho-1-inositol + H2O => Glycerol 3-phosphate + H+ + Myo-Inositol  (periplasm)
   Genes: k141_1622_10
   Rhea 16501, 16502; KEGG R01193; MetaNetX MNXR100414

73. Lysophospholipase L2 (2-acylglycerophosphotidate, n-C12:0), EC 3.1.1.5
   2-dodecanoyl-sn-glycerol 3-phosphate + H2O => Dodecanoate (n-C12:0) + Glycerol 3-phosphate + 2 H+  (cytosol)
   Genes: k141_1756_24
   MetaNetX MNXR101162

74. Lysophospholipase L2 (2-acylglycerophosphotidate, n-C14:1), EC 3.1.1.5
   2-tetradec-7-enoyl-sn-glycerol 3-phosphate + H2O => Glycerol 3-phosphate + 2 H+ + Tetradecenoate (n-C14:1)  (cytosol)
   Genes: k141_1756_24
   MetaNetX MNXR101164

75. Lysophospholipase L2 (2-acylglycerophosphotidate, n-C16:1)
   2-hexadec-9-enoyl-sn-glycerol 3-phosphate + H2O => Glycerol 3-phosphate + 2 H+ + Hexadecenoate (n-C16:1)  (cytosol)
   Genes: k141_1756_24
   MetaNetX MNXR101166

76. Lysophospholipase L2 (2-acylglycerophosphoethanolamine, n-C12:0)
   2-Acyl-sn-glycero-3-phosphoethanolamine (n-C12:0) + H2O => Dodecanoate (n-C12:0) + Sn-Glycero-3-phosphoethanolamine + H+  (cytosol)
   Genes: k141_1756_24
   MetaNetX MNXR101183

77. Glycerophosphodiester phosphodiesterase (Glycerophosphoethanolamine), EC 3.1.4.2, 3.1.4.46
   Sn-Glycero-3-phosphoethanolamine + H2O => Ethanolamine + Glycerol 3-phosphate + H+  (cytosol)
   Genes: k141_1622_10 or k141_270_87
   Rhea 29319, 29320; KEGG R01470; MetaNetX MNXR100411

78. Lysophospholipase L2 (2-acylglycerophosphoethanolamine, n-C14:1)
   2-Acyl-sn-glycero-3-phosphoethanolamine (n-C14:1) + H2O => Sn-Glycero-3-phosphoethanolamine + H+ + Tetradecenoate (n-C14:1)  (cytosol)
   Genes: k141_1756_24
   MetaNetX MNXR101185

79. Lysophospholipase L2 (2-acylglycerophosphoethanolamine, n-C16:1)
   2-Acyl-sn-glycero-3-phosphoethanolamine (n-C16:1) + H2O => Sn-Glycero-3-phosphoethanolamine + H+ + Hexadecenoate (n-C16:1)  (cytosol)
   Genes: k141_1756_24
   MetaNetX MNXR101187

80. Lysophospholipase L2 (2-acylglycerophosphoglycerol, n-C12:0)
   2-Acyl-sn-glycero-3-phosphoglycerol (n-C12:0) + H2O => Dodecanoate (n-C12:0) + Glycerophosphoglycerol + H+  (cytosol)
   Genes: k141_1756_24
   MetaNetX MNXR101190

81. Glycerophosphodiester phosphodiesterase (Glycerophosphoglycerol), EC 3.1.4.46
   Glycerophosphoglycerol + H2O => Glycerol 3-phosphate + Glycerol + H+  (cytosol)
   Genes: k141_1622_10 or k141_270_87
   MetaNetX MNXR100413

Subsystem: Glycerophospholipid metabolism